AGORA2 Bacillus cereus BDRD ST196: Tyrosine metabolism
Organism: Bacillus cereus BDRD ST196
9 reactions and 40 genes.

reaction | equation | compartment | EC | gene rule | PMID
34DHOXPEGOX: 3, 4-Dihydroxyphenylethyleneglycol:NAD+ Oxidoreductase | 3,4-Dihydroxymandelaldehyde + H+ + NADH <-> 3,4-Dihydroxyphenylethyleneglycol + NAD+ | cytosol | 1.1.1.1 | WP_033709032.1 or WP_002033516.1 or BCERE0014_RS10325 or WP_002030168.1 or WP_002142609.1 or BCERE0014_RS20205 or WP_002032421.1 or BCERE0014_RS12260 | -
MPTI: 3-Maleylpyruvate cis-trans-isomerase | Maleylpyruvate <-> 3-Fumarylpyruvate | cytosol | - | WP_002030207.1 or WP_002030275.1 or WP_002031835.1 | -
PPND: prephenate dehydrogenase | NAD+ + Prephenate -> 3-(4-hydroxyphenyl)pyruvate + CO2 + NADH | cytosol | 1.3.1.12 | 526976.3.5265_15.peg | -
34HPPOR: 4-Hydroxyphenylpyruvate:Oxygen Oxidoreductase | 3-(4-hydroxyphenyl)pyruvate + O2 -> CO2 + homogentisate | cytosol | 1.13.11.27 | (WP_002140158.1 or BCERE0014_RS01120) or (WP_002140158.1 or BCERE0014_RS01120) | -
HGNTOR: Homogentisate:Oxygen 1, 2-Oxidoreductase (Decyclizing) | homogentisate + O2 -> 4-maleylacetoacetate + H+ | cytosol | 1.13.11.5 | BCERE0014_RS01130 or WP_033708724.1 | -
34HPPORdc: 4-Hydroxyphenylpyruvate:oxygen oxidoreductase (decarboxylating) | 2 3-(4-hydroxyphenyl)pyruvate + O2 -> 2 4-hydroxyphenylacetate + 2 CO2 | cytosol | - | WP_002031889.1 | -
TYRTA: Tyrosine Transaminase | 2-Oxoglutarate + L-tyrosine <-> 3-(4-hydroxyphenyl)pyruvate + L-glutamate | cytosol | 2.6.1.1, 2.6.1.5, 2.6.1.57, 2.6.1.9 | 526976.3.1582_21.peg or 526976.3.3814_17_20.peg or 526976.3.3814_17_20.peg or 526976.3.3842_16_21.peg or 526976.3.3842_16_21.peg or 526976.3.406_21.peg or 526976.3.4266_21.peg or 526976.3.4887_21.peg or 526976.3.4897_21.peg or 526976.3.4972_21.peg or 526976.3.4973_21.peg or 526976.3.5266_17_20.peg or 526976.3.5266_17_20.peg or 526976.3.5365_21.peg | -
PPND2: PrephenateNADP+ oxidoreductase(decarboxylating) | NADP+ + Prephenate -> 3-(4-hydroxyphenyl)pyruvate + CO2 + NADPH | cytosol | 1.3.1.13 | WP_033709218.1 or BCERE0014_RS13480 | -
PTPT: ATP:[protein]-L-tyrosine O-phosphotransferase (receptor-type) | ATP + H+ + Protein tyrosine <-> Protein Tyrosine Phosphate + ADP | cytosol | - | WP_002125196.1 or WP_002015311.1 or WP_002033083.1 or WP_002034957.1 or WP_033708772.1 or WP_002165972.1 or WP_002011151.1 or WP_033709371.1 or WP_033708824.1 or WP_002140444.1 | -

Genes: WP_033709032.1, WP_002033516.1, BCERE0014_RS10325, WP_002030168.1, WP_002142609.1, BCERE0014_RS20205, WP_002032421.1, BCERE0014_RS12260, WP_002140158.1, BCERE0014_RS01120, WP_002031889.1, BCERE0014_RS01130, WP_033708724.1, WP_002030207.1, WP_002030275.1, WP_002031835.1, 526976.3.5265_15.peg, WP_033709218.1, BCERE0014_RS13480, WP_002125196.1, WP_002015311.1, WP_002033083.1, WP_002034957.1, WP_033708772.1, WP_002165972.1, WP_002011151.1, WP_033709371.1, WP_033708824.1, WP_002140444.1, 526976.3.1582_21.peg, 526976.3.3814_17_20.peg, 526976.3.3842_16_21.peg, 526976.3.406_21.peg, 526976.3.4266_21.peg, 526976.3.4887_21.peg, 526976.3.4897_21.peg, 526976.3.4972_21.peg, 526976.3.4973_21.peg, 526976.3.5266_17_20.peg, 526976.3.5365_21.peg